Amino sugar and nucleotide sugar metabolism in Bacteroides timonensis AP1
Subsystem of 1203465.3 (emmamglass/ProbioticsAndWomensHealth), a genome-scale metabolic model of Bacteroides timonensis AP1. It holds 21 reactions and 54 genes.
The model file names no subsystems; reactions are grouped by the subsystem or pathway that their identifiers have in BiGG, VMH, KEGG or MetaCyc, so a group may be only a fragment of its pathway.
Gene identifiers with a prefix, such as rud:TH61_04440, appear to be sequence matches in KEGG and can belong to other species.

reaction | equation | compartment | EC | gene rule | PMID
rxn31936_c: Atp:D-Glucosamine 6-Phosphotransferase | GLUM + ATP <-> D-Glucosamine phosphate + ADP + H+ | cytosol | 2.7.1.1, 2.7.1.8 | rud:TH61_04440 or pgi:PG_1100 | -
rxn15061_c: D-Glucosamine-6-Phosphate Aminohydrolase (Ketol Isomerizing) | H2O + D-Glucosamine phosphate <-> NH3 + 6-O-phosphonato-beta-D-fructofuranose | cytosol | 3.5.99.6 | bsa:Bacsa_2236 or bcel:BcellWH2_04078 or bcel:BcellWH2_01008 or bcel:BcellWH2_01444 | -
rxn01484_c: N-Acetyl-D-glucosamine-6-phosphate amidohydrolase | H2O + N-Acetyl-D-glucosamine 6-phosphate <-> Acetate + D-Glucosamine phosphate | cytosol | 3.5.1.25 | cct:CC1_13310 | -
rxn30020_c: Glucosamine-1-Phosphate N-Acetyltransferase | D-Glucosamine1-phosphate + Acetyl-CoA -> CoA + H+ + N-Acetyl-D-glucosamine1-phosphate | cytosol | 2.3.1.157 | bmar:HF888_00185 | -
rxn30068_c: Udp-N-Acetylglucosamine Diphosphorylase | N-Acetyl-D-glucosamine1-phosphate + UTP <-> UDP-N-acetylglucosamine + PPi | cytosol | 2.7.7.23 | bmar:HF888_00185 | -
rxn00297_c: UDP-N-acetyl-D-glucosamine 2-epimerase | UDP-N-acetylglucosamine <-> UDP-N-acetyl-D-mannosamine | cytosol | 5.1.3.14 | salt:AO058_00345 or bun:Bun01g_31170 or bfr:BF2569.1 or bth:BT_0601 or bcel:BcellWH2_00628 or bhl:Bache_2456 or btho:Btheta7330_01876 | -
rxn02377_c: UDP-N-acetyl-D-mannosamine:NAD+ 1-oxidoreductase | H2O + 2 NAD + UDP-N-acetyl-D-mannosamine <-> UDP-N-acetyl-D-mannosaminouronate + 2 NADH + 3 H+ | cytosol | 1.1.1.-, 1.1.1.336 | bth:BT_0602 or bun:Bun01g_31180 | -
rxn16543_c: Udp-N-Acetylglucosamine Hydro-Lyase (Inverting; Udp-2-Acetamido-2,6-Dideoxy-Beta-L-Arabino-Hexos-4-Ulose-Forming) | UDP-N-acetylglucosamine -> UDP-2-acetamido-2,6-dideoxy-beta-L-arabino-4-hexulose + H2O | cytosol | 4.2.1.115 | ccl:Clocl_1020 or parc:CI960_13490 or btho:Btheta7330_01875 or mib:UY43_C0001G0711 or bcel:BcellWH2_04977 or bhl:Bache_1938 | -
rxn00461_c: Phosphoenolpyruvate:Udp-N-Acetyl-D-Glucosamine 1-Carboxyvinyl-Transferase | UDP-N-acetylglucosamine + Phosphoenolpyruvate -> UDP-N-acetylglucosamine enolpyruvate + Phosphate | cytosol | 2.5.1.7 | sox:TM7x_02965 or bgg:CFK41_07915 or bcel:BcellWH2_01398 | -
rxn02285_c: UDP-N-acetylmuramate:NADP+ oxidoreductase | UDP-MurNAc + NADP <-> UDP-N-acetylglucosamine enolpyruvate + NADPH + H+ | cytosol | 1.1.1.158, 1.3.1.98 | cia:BEN51_02715 or bcel:BcellWH2_05062 | -
rxn02284_c: UDP-N-acetylmuramate:NADP+ oxidoreductase | UDP-MurNAc + NAD <-> NADH + H+ + UDP-N-acetylglucosamine enolpyruvate | cytosol | 1.1.1.158, 1.3.1.98 | cia:BEN51_02715 or bcel:BcellWH2_05062 | -
rxn15005_c: chitobiose N-acetylglucosaminohydrolase | Chitobiose + H2O <-> 2 N-Acetyl-beta-D-glucosamine | cytosol | 3.2.1.52 | pth:PTH_2281 or ecog:FIV45_17100 or bcel:BcellWH2_01811 or bcel:BcellWH2_03463 or bcel:BcellWH2_04347 or gdj:Gdia_1396 or rbar:AWN76_000305 or hhd:HBHAL_2473 or air:NCTC12972_01684 or tfo:BFO_0004 or rmr:Rmar_0925 or bcel:BcellWH2_02351 or abra:BN85314460 or acto:C3V41_11165 or fbe:FF125_09250 | -
rxn15161_c: N-acetyl-D-glucosamine 2-epimerase | N-Acetyl-beta-D-glucosamine <-> N-Acetyl-D-mannosamine | cytosol | 5.1.3.8 | bcel:BcellWH2_00746 | -
rxn07476_c: Udp-4-Deoxy-4-Formamido-L-Arabinose:Undecaprenyl-Phosphate 4-Deoxy-4-Formamido-L-Arabinosyltransferase | Undecaprenylphosphate + UDP-L-Ara4FN + H+ <-> Undecaprenyl phosphate alpha-L-Ara4FN + UDP | cytosol | 2.4.2.-, 2.7.8.30 | alv:Alvin_1799 or dao:Desac_2864 | -
rxn07474_c: rxn07474 | UDP-L-Ara4O + L-Glutamate <-> UDP-L-Ara4N + 2-Oxoglutarate | cytosol | 2.6.1.87, 2.6.1.92 | naf:GQ61_04745 or ded:DHBDCA_p2675 | -
rxn15146_c: CTP:N-acetylneuraminate cytidylyltransferase | 5-acetamido-3,5-dideoxy-D-glycero-beta-D-galacto-non-2-ulopyranosonate + CTP -> CMP-N-acetylneuraminate + PPi + H+ | cytosol | 2.7.7.43 | bsa:Bacsa_3467 | -
rxn02943_c: Ctp:N-Glycoloylneuraminate Cytidylyltransferase | NeuNGc + CTP -> CMP-NeuNGc + PPi + H+ | cytosol | 2.7.7.43 | bsa:Bacsa_3467 | -
rxn03064_c: Phosphoenolpyruvate:N-Acetyl-D-Mannosamine-6-Phosphate C-(1-Carboxyvinyl)Transferase (Phosphate-Hydrolysing, 2-Carboxy-2-Oxoethyl-Forming) | N-Acetylmannosamine 6-phosphate + H2O + Phosphoenolpyruvate -> N-Acetylneuraminate 9-phosphate + Phosphate | cytosol | 2.5.1.56, 2.5.1.57 | bsa:Bacsa_3466 or tav:G4V39_08720 | -
rxn16682_c: phosphoenolpyruvate:2,4-bis(acetylamino)-2,4,6-trideoxy-beta-L-altropyranose transferase (phosphate-hydrolysing, 2,7-acetylamino-transfering, 2-carboxy-2-oxoethyl-forming) | 2,4-Bis(acetamido)-2,4,6-trideoxy-beta-L-altropyranose + H2O + Phosphoenolpyruvate -> 5,7-Bis(acetylamino)-3,5,7,9-tetradeoxy-L-glycero-alpha-L-manno-2-nonulopyranosonic acid + Phosphate | cytosol | 2.5.1.97 | metf:CFE53_01720 | -
rxn15746_c: Protein-N(pai)-phosphohistidine:sugar N(pai)-phosphotransferase | N-Acetylmuramate + Protein N-pros-phosphohistidine <-> Protein histidine + 2-acetamido-3-O-[(1R)-1-carboxylatoethyl]-2-deoxy-6-O-phosphonato-beta-D-glucopyranose | cytosol | 2.7.1.69 | rpy:Y013_08670 | -
rxn15745_c: N-Acetylmuramate 6-Phosphate Hydro-Lyase (N-Acetyl-D-Glucosamine 6-Phosphate Forming) | 2-acetamido-3-O-[(1R)-1-carboxylatoethyl]-2-deoxy-6-O-phosphonato-beta-D-glucopyranose + H2O <-> D-Lactate + N-Acetyl-D-glucosamine 6-phosphate | cytosol | 4.2.1.126 | bcel:BcellWH2_02249 | -